A KEGG organism pathway
Organism: Leclercia pneumoniae (Prokaryotes > Bacteria > Enterobacteria > Leclercia)
Derived from the reference map by orthology, which does not show that the pathway is active here.
Only part of this genome's gene assignments is listed here.

Reaction sequence 1
(1) Sulfate => Adenylyl sulfate. ATP + Sulfate <=> Diphosphate + Adenylyl sulfate (R00529, EC 2.7.7.4). Catalysed by sulfate adenylyltransferase subunit 1: cysN (KQ929_04005); sulfate adenylyltransferase subunit 2: cysD (KQ929_04000).
(2) Adenylyl sulfate => 3'-Phosphoadenylyl sulfate. ATP + Adenylyl sulfate <=> ADP + 3'-Phosphoadenylyl sulfate (R00509, EC 2.7.1.25). Catalysed by adenylylsulfate kinase: cysC (KQ929_04010).
(3) 3'-Phosphoadenylyl sulfate => Sulfite. Thioredoxin + 3'-Phosphoadenylyl sulfate <=> Thioredoxin disulfide + Sulfite + Adenosine 3',5'-bisphosphate (R02021, EC 1.8.4.8). Catalysed by phosphoadenosine phosphosulfate reductase: cysH (KQ929_03985).
(4) Sulfite => Hydrogen sulfide. Hydrogen sulfide + 3 NADP+ + 3 H2O <=> Sulfite + 3 NADPH + 3 H+ (R00858, EC 1.8.1.2). Catalysed by sulfite reductase (NADPH) flavoprotein alpha-component: cysJ (KQ929_03975); sulfite reductase (NADPH) hemoprotein beta-component: cysI (KQ929_03980).

This pathway is Sulfur cycle - Leclercia pneumoniae.
KEGG pathway lpnu01320
Class: Pathway map

Modules complete in this genome
- Cysteine biosynthesis, serine => cysteine (M00021)
- Assimilatory sulfate reduction, sulfate => H2S (M00176)
